One subsystem of 795 (SBRG/Pseudomonas_putida_GEMs), a genome-scale metabolic model of an organism or community that the file does not name: 9 reactions and 6 genes.
The model file names no subsystems; reactions are grouped by the subsystem or pathway that their identifiers have in BiGG, VMH, KEGG or MetaCyc, so a group may be only a fragment of its pathway.

reaction | equation | compartment | EC | gene rule | PMID
carboxyspermidine dehydrogenase | L-Aspartate 4-semialdehyde + H+ + NADPH + Putrescine → Carboxyspermidine + H2O + NADP+ | cytosol | 1.5.1.43 | PP_2928 | -
carboxynorspermidine decarboxylase | Carboxyspermidine + H+ → CO2 + Spermidine | cytosol | 4.1.1, 4.1.1.96 | PP_2929 | -
Citramalate dehydratase | Citramalate ⇌ Citraconate + H2O | cytosol | - | leuC and leuD | -
3-methylmalate hydratase | Citraconate + H2O ⇌ D-erythro-3-Methylmalate | cytosol | 4.2.1.35 | leuC and leuD | -
3-methylmalate dehydrogenase | NAD+ + D-erythro-3-Methylmalate → 2-methyl-3-oxosuccinate + H+ + NADH | cytosol | 1.1.1 | leuB | -
2-methyl-3-oxosuccinate decarboxylation | 2-methyl-3-oxosuccinate + H+ → 2-Oxobutanoate + CO2 | cytosol | 4.1.1.3 | none (spontaneous) | -
Aminopeptidase | L-alanylglycine + H2O ⇌ L-Alanine + Glycine | cytosol | - | USA300HOU_RS08170 | -
Aminopeptidase | Gly asp L + H2O ⇌ L-Aspartate + Glycine | cytosol | - | USA300HOU_RS08170 | -
Aminopeptidase | Gly glu L + H2O ⇌ L-Glutamate + Glycine | cytosol | - | USA300HOU_RS08170 | -

Genes: PP_2929, PP_2928, leuC, leuD, leuB, USA300HOU_RS08170

Subsystem: Amino Acid Metabolism